One subsystem of bin_009 (David-Lee86/min-com-choc), a genome-scale metabolic model of an organism or community that the file does not name: 6 reactions and 12 genes.

- S-adenosyl-L-methionine + GTP + a reduced two electron carrier -> (8S)-3',8-cyclo-7,8-dihydroguanosine 5'-triphosphate + L-methionine + 5'-deoxyadenosine + an oxidized electron carrier + H+ in the cytosol. GTP 8,9-lyase (cyclic pyranopterin monophosphate-forming), encoded by bin_009_contig12_55436_56452_-.
- (8S)-3',8-cyclo-7,8-dihydroguanosine 5'-triphosphate -> cyclic pyranopterin phosphate + diphosphate in the cytosol. RXN-17809, encoded by bin_009_contig7_29460_29891_-.
- cyclic pyranopterin phosphate + 2 a thiocarboxylated + H2O -> molybdopterin + 2 a small subunit of molybdopterin synthase + 4 H+ in the cytosol. MPT synthase, encoded by (bin_009_contig12_91767_91985_-) or (bin_009_contig12_92002_92217_-) or (bin_009_contig12_92223_92486_-).
- a small subunit of molybdopterin synthase + ATP + H+ -> a carboxy-adenylated + diphosphate in the cytosol. ATP:molybdopterin-synthase adenylyltransferase, encoded by (bin_009_contig23_12194_12364_+) or (bin_009_contig23_11529_12152_+).
- a carboxy-adenylated + a [molybdopterin synthase sulfurtransferase]-S-sulfanyl-L-cysteine + a reduced two electron carrier -> a thiocarboxylated + a [molybdopterin synthase sulfurtransferase]-L-cysteine + AMP + an oxidized electron carrier + H+ in the cytosol. Cnx5 (gene name), no gene assigned.
- L-cysteine + a [molybdopterin synthase sulfurtransferase]-L-cysteine -> L-alanine + a [molybdopterin synthase sulfurtransferase]-S-sulfanyl-L-cysteine in the cytosol. IscS, encoded by (bin_009_contig6_47264_48112_-) or (bin_009_contig6_46488_47234_-) or (bin_009_contig19_49393_50646_-) or (bin_009_contig6_48112_48408_-) or (bin_009_contig6_46036_46386_-).

Genes: bin_009_contig23_12194_12364_+, bin_009_contig23_11529_12152_+, bin_009_contig7_29460_29891_-, bin_009_contig12_91767_91985_-, bin_009_contig12_92002_92217_-, bin_009_contig12_92223_92486_-, bin_009_contig12_55436_56452_-, bin_009_contig6_47264_48112_-, bin_009_contig6_46488_47234_-, bin_009_contig19_49393_50646_-, bin_009_contig6_48112_48408_-, bin_009_contig6_46036_46386_-

Subsystem: molybdopterin biosynthesis